Polyprenyl Metabolism in an organism or community that the file does not name
Subsystem of SRR9274807.asm1 (Gibbons-Lab/2021_microbiome_course_data), a genome-scale metabolic model of an organism or community that the file does not name. It holds 8 reactions and 3 genes.
The model file names no subsystems; reactions are grouped by the subsystem or pathway that their identifiers have in BiGG, VMH, KEGG or MetaCyc, so a group may be only a fragment of its pathway.

1. HMEDS
   2-C-methyl-D-erythritol 2,4-cyclodiphosphate + 2 Reduced ferredoxin -> 2 Oxidized ferredoxin + H2O + Hmbpp c  (cytosol)
   Genes: k141_13_32

2. HMEDR
   2 H+ + Hmbpp c + Nicotinamide adenine dinucleotide - reduced -> H2O + Isopentenyl diphosphate + Nicotinamide adenine dinucleotide  (cytosol)
   Genes: k141_68_26

3. DCPDPS
   Farnesyl diphosphate + 7 Isopentenyl diphosphate -> (E,E,E,E,E,E,E,Z,Z) Decaprenyl diphosphate + 7 Diphosphate  (cytosol)
   MetaNetX MNXR97190

4. UDPDPS2
   (E,E,E,E,E,E,E,Z,Z) Decaprenyl diphosphate + Isopentenyl diphosphate + H+ -> Diphosphate + Undecaprenyl diphosphate  (cytosol)
   Genes: k141_13_29
   MetaNetX MNXR105053

5. Decaprenyl synthase, EC 2.5.1.91
   Farnesyl diphosphate + 7 Isopentenyl diphosphate -> All trans Decaprenyl diphosphate + 7 Diphosphate  (cytosol)
   Genes: k141_13_29
   Rhea 27802, 27803; KEGG R09249; MetaNetX MNXR97778

6. Undecaprenyl-diphosphate synthase
   All trans Decaprenyl diphosphate + Isopentenyl diphosphate + H+ -> Diphosphate + Undecaprenyl diphosphate  (cytosol)
   Genes: k141_13_29
   MetaNetX MNXR105052

7. IPDPUDCT
   Geranylgeranyl diphosphate + 7 Isopentenyl diphosphate + H+ -> 7 Diphosphate + Undecaprenyl diphosphate  (cytosol)
   Genes: k141_13_29

8. 2C-methyl-D-erythritol 2,4 cyclodiphosphate dehydratase
   2-C-methyl-D-erythritol 2,4-cyclodiphosphate + H+ -> 1-hydroxy-2-methyl-2-(E)-butenyl 4-diphosphate + H2O  (cytosol)
   Genes: k141_13_32
   MetaNetX MNXR101447

Genes: k141_13_29, k141_68_26, k141_13_32